Pediococcus pentosaceus ATCC 25745 (saranicolesousa/Project): Nitrogen metabolism
Organism: Pediococcus pentosaceus ATCC 25745
3 reactions and 3 genes.
The model file names no subsystems; reactions are grouped by the subsystem or pathway that their identifiers have in BiGG, VMH, KEGG or MetaCyc, so a group may be only a fragment of its pathway.

1. carboxylic acid dissociation, EC 4.2.1.1
   Water + carbon dioxide <-> proton + Bicarbonate  (cytoplasm)
   Genes: g.647.peg.1534

2. nitrate reductase NADPH, EC 1.7.1.3
   proton + Nicotinamide adenine dinucleotide phosphate - reduced + Nitrate -> Water + Nicotinamide adenine dinucleotide phosphate + Nitrite  (cytoplasm)
   Genes: g.647.peg.1716

3. Nitrite reductase (NADP), EC 1.7.1.4
   5 proton + 3 Nicotinamide adenine dinucleotide phosphate - reduced + Nitrite -> 2 Water + Ammonium + 3 Nicotinamide adenine dinucleotide phosphate  (cytoplasm)
   Genes: 278197.10.peg.29

Genes: g.647.peg.1534, g.647.peg.1716, 278197.10.peg.29